MetaCyc:NAD de novo biosynthesis I in Arabidopsis thaliana
Subsystem of Model Exported from COBRA Toolbox (emilpaulitz/PCM), a genome-scale metabolic model of Arabidopsis thaliana. It holds 6 reactions and 9 genes.

- O2, oxygen + Aspartate -> Hydrogen peroxide + iminoaspartate in the chloroplast. L-aspartate:oxygen oxidoreductase (EC 1.4.3.16), encoded by LOC107809102. Rhea 25876, 25877; KEGG R00481; MetaNetX MNXR198894.
- Dihydroxyacetone phosphate + iminoaspartate -> 2 H2O, water + Orthophosphate + H+, proton + quinolinate in the chloroplast. Quinolinate synthase (EC 2.5.1.72), encoded by LOC107813484 or LOC107817199. Rhea 25888, 25889; KEGG R04292; MetaNetX MNXR195550.
- H2O, water + Adenosine 5-triphosphate + Glutamine + Deamino-NAD+ -> NAD+ + Diphosphate, Pyrophosphate + Adenosine 5-monophosphate + Glutamate + H+, proton in the chloroplast. deamido-NAD+:L-glutamine amido-ligase (AMP-forming) (EC 6.3.5.1), encoded by Potri.003G143700 or Potri.001G087400. Rhea 24384, 24385; KEGG R00257; MetaNetX MNXR190938. Evidence and GPR from Uniprot or BRENDA
- 2 H+, proton + 5-Phosphoribosyl 1-pyrophosphate + quinolinate -> CO2, carbon dioxide + Diphosphate, Pyrophosphate + Nicotinic acid ribonucleotide in the chloroplast. quinolinic acid phosphoribosyltransferase (EC 2.4.2.19), encoded by lcl_NW_015852968.1_prot_XP_016512048.1_24729. Rhea 12733, 12734; KEGG R03348; MetaNetX MNXR188515.
- Adenosine 5-triphosphate + H+, proton + Nicotinic acid ribonucleotide -> Diphosphate, Pyrophosphate + Deamino-NAD+ in the chloroplast. ATP:nicotinamide-nucleotide adenylyltransferase (EC 2.7.7.1, 2.7.7.18), encoded by Potri.005G032300 or Potri.013G021900 or Potri.T047200. Rhea 22860, 22861; KEGG R03005; MetaNetX MNXR188513. Evidence and GPR from Uniprot or BRENDA
- Adenosine 5-triphosphate + Ammonia + Deamino-NAD+ -> NAD+ + Diphosphate, Pyrophosphate + Adenosine 5-monophosphate + H+, proton in the chloroplast. deamido-NAD+:ammonia ligase (AMP-forming) (EC 6.3.1.5, 6.3.5.1), encoded by unknown gene. Rhea 21188, 21189; KEGG R00189; MetaNetX MNXR188487. Evidence and GPR from Uniprot or BRENDA

Genes: LOC107809102, lcl_NW_015852968.1_prot_XP_016512048.1_24729, LOC107813484, LOC107817199, Potri.003G143700, Potri.001G087400, Potri.005G032300, Potri.013G021900, Potri.T047200